One subsystem of AGORA2 Escherichia coli B171, a genome-scale metabolic model of Escherichia coli B171, version 2.01: 21 reactions and 11 genes.

reaction | equation | compartment | EC | gene rule | PMID
adenosylcobinamide amidohydrolase | adenosyl-cobyric acid + 1-Aminopropan-2-ol <-> Adenosyl cobinamide + H2O | cytosol | 3.5.1.90 | WP_001342507.1 | -
Adenosyl cobinamide kinase | Adenosyl cobinamide + ATP -> Adenosyl cobinamide phosphate + ADP + H+ | cytosol | 2.7.1.156 | ECB171_RS17350 or (ECB171_RS20720 or WP_000951781.1) | -
Adenosyl cobinamide phosphate guanyltransferase | Adenosyl cobinamide phosphate + GTP + H+ -> Adenosine-GDP-cobinamide + Diphosphate | cytosol | 2.7.1.156 | ECB171_RS17350 | -
Adenosylcobalamin 5-phosphate synthase | Adenosine-GDP-cobinamide + N1-(alpha-D-ribosyl)-5,6-dimethylbenzimidazole -> Adenosylcobalamin + GMP + H+ | cytosol | 3.1.3.73 | ECB171_RS17355 | -
cob(I)alamin adenosyltransferase | ATP + Cob(I)alamin + H+ <-> Adenosylcobalamin + triphosphate(5-) | cytosol | 2.5.1.17 | - | -
Cobinamide adenyltransferase | ATP + Cobinamide + H+ <-> Adenosyl cobinamide + triphosphate(5-) | cytosol | 2.5.1.17 | ECB171_RS01055 | -
Adenosyl cobinamide kinase (GTP) | Adenosyl cobinamide + GTP -> Adenosyl cobinamide phosphate + GDP + H+ | cytosol | 2.7.1.156 | ECB171_RS17350 or (ECB171_RS20720 or WP_000951781.1) | -
precorrin-4 C11-methyltransferase | S-Adenosyl-L-methionine + cobalt-precorrin 4 -> S-Adenosyl-L-homocysteine + cobalt-precorrin 5 + H+ | cytosol | 2.1.1.133 | - | -
S adenosyl L methionine precorrin 1 C methyltransferase | S-Adenosyl-L-methionine + Precorrin 1 <-> S-Adenosyl-L-homocysteine + dihydrosirohydrochlorin | cytosol | - | ECB171_RS07165 | -
S adenosyl L methionine uroporphyrinogen III C methyltransferase | S-Adenosyl-L-methionine + Uroporphyrinogen III <-> S-Adenosyl-L-homocysteine + H+ + Precorrin 1 | cytosol | - | ECB171_RS07165 | -
sirohydrochlorin dehydrogenase (NAD) | dihydrosirohydrochlorin + NAD+ -> H+ + NADH + sirohydrochlorin | cytosol | 1.3.1.76, 2.1.1.107 | - | -
sirohydrochlorin ferrochelatase | Fe2+ + sirohydrochlorin -> 3 H+ + Siroheme | cytosol | 2.1.1.107, 1.3.1.76, 4.99.1.4 | ECB171_RS07165 | -
precorrin-5 C1-methyltransferase | S-Adenosyl-L-methionine + cobalt-precorrin 5 + H2O -> Acetaldehyde + S-Adenosyl-L-homocysteine + cobalt-precorrin 6 + H+ | cytosol | 2.1.1.- | - | -
precorrin-8X methylmutase | cobalt-precorrin 8 <-> Cobyrinate | cytosol | 5.4.1.2 | ECB171_RS19040 | -
Oxygen Independent coproporphyrinogen-III oxidase | 2 S-Adenosyl-L-methionine + Coproporphyrinogen III -> 2 CO2 + 2 5-Deoxyadenosine + 2 L-methionine + Protoporphyrinogen IX | cytosol | 1.3.99.22 | ECB171_RS16985 | -
protoporphyrinogen oxidase (anaerobic) | 3 Fumarate + Protoporphyrinogen IX -> Protoporphyrin + 3 Succinate | cytosol | 1.3.3.4 | ECB171_RS19670 | -
cob(II)yrinic acid a,c-diamide reductase | 2 Cob(II)yrinate a,c diamide + NADH -> 2 Cob(I)yrinate a,c diamide + H+ + NAD+ | cytosol | 1.16.8.1 | - | -
cob(I)yrinic acid a,c-diamide adenosyltransferase | ATP + Cob(I)yrinate a,c diamide + H+ -> Adenosyl cobyrinate diamide + triphosphate(5-) | cytosol | 2.5.1.17 | ECB171_RS01055 | -
L threonine kinase | ATP + L-threonine -> ADP + H+ + L-Threonine O-3-phosphate | cytosol | 2.7.1.177 | - | -
precorrin-8X methylmutase | H+ + Precorrin 8 -> Hydrogenobyrinate | cytosol | 5.4.1.2 | ECB171_RS19040 | -
alpha-ribazole 5-phosphate phosphatase | N1-(5-Phospho-alpha-D-ribosyl)-5,6-dimethylbenzimidazole + H2O -> phosphate + N1-(alpha-D-ribosyl)-5,6-dimethylbenzimidazole | cytosol | 3.1.3.- | ECB171_RS28650 | -

Subsystem: Vitamin B12 metabolism